One subsystem of AGORA2 Prevotella timonensis CRIS 5C B1, a genome-scale metabolic model of Prevotella timonensis CRIS 5C B1, version 2.01: 4 reactions and 5 genes.
Reactions are grouped by the subsystem they have in other AGORA2 strains.

- L-Arogenate + NAD+ <=> CO2 + NADH + L-tyrosine in the cytoplasm. Arogenate dehydrogenase (NAD+) (EC 1.3.1.43), encoded by 679189.3.801_24.peg. MetaNetX MNXR7251.
- 2-Oxoglutarate + L-tyrosine <=> 3-(4-hydroxyphenyl)pyruvate + L-glutamate in the cytoplasm. Tyrosine Transaminase (EC 2.6.1.1, 2.6.1.5, 2.6.1.57, 2.6.1.9), encoded by 679189.3.361_20.peg or 679189.3.711_21.peg or 679189.3.803_16_21.peg or 679189.3.803_16_21.peg. KEGG R00734; MetaNetX MNXR105000.
- NAD+ + Prephenate => 3-(4-hydroxyphenyl)pyruvate + CO2 + NADH in the cytoplasm. prephenate dehydrogenase (EC 1.3.1.12), encoded by 679189.3.801_24.peg. MetaNetX MNXR4402.
- NADP+ + Prephenate => 3-(4-hydroxyphenyl)pyruvate + CO2 + NADPH in the cytoplasm. PrephenateNADP+ oxidoreductase(decarboxylating) (EC 1.3.1.13), encoded by g.2933.peg.2216. MetaNetX MNXR4403.

Subsystem: Tyrosine metabolism